AGORA2 Escherichia coli B41: Transport, periplasmatic (part 2 of 6)
Organism: Escherichia coli B41
1148 reactions.

reaction | equation | compartment | EC | gene rule | PMID
ALAASPabcpp: L-alanyl-L-aspartate transport via ABC system, periplasmatic | L-alanyl-L-aspartate [periplasm] + ATP [cytosol] + Water [cytosol] -> ADP [cytosol] + L-alanyl-L-aspartate [cytosol] + proton [cytosol] + hydrogenphosphate [cytosol] | several | - | - | -
ALAGLNtex: L-alanyl-L-glutamine diffusion extracellular to periplasm | L-alanyl-L-glutamine [extracellular space] <-> L-alanyl-L-glutamine [periplasm] | several | - | - | -
ALAGLNabcpp: L-alanyl-L-glutamine transport via ABC system, periplasmatic | L-alanyl-L-glutamine [periplasm] + ATP [cytosol] + Water [cytosol] -> ADP [cytosol] + L-alanyl-L-glutamine [cytosol] + proton [cytosol] + hydrogenphosphate [cytosol] | several | - | - | -
ALAGLUtex: L-alanyl-L-glutamate diffusion extracellular to periplasm | L-alanyl-L-glutamate [extracellular space] <-> L-alanyl-L-glutamate [periplasm] | several | - | - | -
ALAGLUabcpp: L-alanyl-L-glutamate transport via ABC system, periplasmatic | L-alanyl-L-glutamate [periplasm] + ATP [cytosol] + Water [cytosol] -> ADP [cytosol] + L-alanyl-L-glutamate [cytosol] + proton [cytosol] + hydrogenphosphate [cytosol] | several | - | - | -
ALAGLYtex: L-alanylglycine diffusion extracellular to periplasm | L-alanylglycine [extracellular space] <-> L-alanylglycine [periplasm] | several | - | - | -
ALAGLYabcpp: L-alanylglycine transport via ABC system, periplasmatic | L-alanylglycine [periplasm] + ATP [cytosol] + Water [cytosol] -> ADP [cytosol] + L-alanylglycine [cytosol] + proton [cytosol] + hydrogenphosphate [cytosol] | several | - | - | -
ALAHIStex: L-alanyl-L-histidine diffusion extracellular to periplasm | L-alanyl-L-histidine [extracellular space] <-> L-alanyl-L-histidine [periplasm] | several | - | - | -
ALAHISabcpp: L-alanyl-L-histidine transport via ABC system, periplasmatic | L-alanyl-L-histidine [periplasm] + ATP [cytosol] + Water [cytosol] -> ADP [cytosol] + L-alanyl-L-histidine [cytosol] + proton [cytosol] + hydrogenphosphate [cytosol] | several | - | - | -
ALALEUtex: L-alanyl-L-leucine diffusion extracellular to periplasm | L-alanyl-L-leucine [extracellular space] <-> L-alanyl-L-leucine [periplasm] | several | - | - | -
ALALEUabcpp: L-alanyl-L-leucine transport via ABC system, periplasmatic | L-alanyl-L-leucine [periplasm] + ATP [cytosol] + Water [cytosol] -> ADP [cytosol] + L-alanyl-L-leucine [cytosol] + proton [cytosol] + hydrogenphosphate [cytosol] | several | - | - | -
ALATHRtex: L-alanyl-L-threonine diffusion extracellular to periplasm | L-alanyl-L-threonine [extracellular space] <-> L-alanyl-L-threonine [periplasm] | several | - | - | -
ALATHRabcpp: L-alanyl-L-threonine transport via ABC system, periplasmatic | L-alanyl-L-threonine [periplasm] + ATP [cytosol] + Water [cytosol] -> ADP [cytosol] + L-alanyl-L-threonine [cytosol] + proton [cytosol] + hydrogenphosphate [cytosol] | several | - | - | -
ALA_Dtex: D-alanine diffusion extracellular to periplasm | D-alanine [extracellular space] <-> D-alanine [periplasm] | several | - | - | -
DALAt2rpp: D-Alanine Transport via Proton Symport, periplasmatic | D-alanine [periplasm] + proton [periplasm] <-> D-alanine [cytosol] + proton [cytosol] | several | - | - | -
ALA_Ltex: L-alanine diffusion extracellular to periplasm | L-alanine [extracellular space] <-> L-alanine [periplasm] | several | - | - | -
ALAPAT4tepp: Transport of Alanine via Pat4, periplasmatic | L-alanine [periplasm] <-> L-alanine [cytosol] | several | - | - | -
ALAt2pp: L-alanine transport in via proton symport, periplasmatic | L-alanine [periplasm] + proton [periplasm] -> L-alanine [cytosol] + proton [cytosol] | several | - | - | -
ALLTNtex: Allantoin diffusion extracellular to periplasm | Allantoin [extracellular space] <-> Allantoin [periplasm] | several | - | - | -
ALLTNt2rpp: Allatoin transport in via proton symport, periplasmatic | Allantoin [periplasm] + proton [periplasm] <-> Allantoin [cytosol] + proton [cytosol] | several | - | - | -
ALPZ_4OH_GLCtex: 4-Hydroxyalprazolam Glucuronide diffusion extracellular to periplasm | 4-Hydroxyalprazolam Glucuronide [extracellular space] <-> 4-Hydroxyalprazolam Glucuronide [periplasm] | several | - | - | -
ALPZ_4OH_GLCt2pp: Glucuronate transport in via proton symport 4-Hydroxyalprazolam Glucuronide, periplasmatic | 4-Hydroxyalprazolam Glucuronide [periplasm] + proton [periplasm] -> 4-Hydroxyalprazolam Glucuronide [cytosol] + proton [cytosol] | several | - | - | -
ALPZ_4OHtepp: beta-glucuronidase reaction product export 4-Hydroxyalprazolam, periplasmatic | 4-Hydroxyalprazolam [cytosol] -> 4-Hydroxyalprazolam [periplasm] | several | - | - | -
ALPZ_4OHtex: 4-Hydroxyalprazolam diffusion extracellular to periplasm | 4-Hydroxyalprazolam [extracellular space] <-> 4-Hydroxyalprazolam [periplasm] | several | - | - | -
ALPZ_AOH_GLCtex: Alpha-Hydroxyalprazolam Glucuronide diffusion extracellular to periplasm | Alpha-Hydroxyalprazolam Glucuronide [extracellular space] <-> Alpha-Hydroxyalprazolam Glucuronide [periplasm] | several | - | - | -
ALPZ_AOH_GLCt2pp: Glucuronate transport in via proton symport Alpha-Hydroxyalprazolam Glucuronide, periplasmatic | Alpha-Hydroxyalprazolam Glucuronide [periplasm] + proton [periplasm] -> Alpha-Hydroxyalprazolam Glucuronide [cytosol] + proton [cytosol] | several | - | - | -
ALPZ_AOHtepp: beta-glucuronidase reaction product export Alpha-Hydroxyalprazolam, periplasmatic | Alpha-Hydroxyalprazolam [cytosol] -> Alpha-Hydroxyalprazolam [periplasm] | several | - | - | -
ALPZ_AOHtex: Alpha-Hydroxyalprazolam diffusion extracellular to periplasm | Alpha-Hydroxyalprazolam [extracellular space] <-> Alpha-Hydroxyalprazolam [periplasm] | several | - | - | -
AM14_GLCtex: Desmethylalfentanil Glucuronide (AM14 Glucuronide) diffusion extracellular to periplasm | Desmethylalfentanil Glucuronide (AM14 Glucuronide) [extracellular space] <-> Desmethylalfentanil Glucuronide (AM14 Glucuronide) [periplasm] | several | - | - | -
AM14_GLCt2pp: Glucuronate transport in via proton symport Desmethylalfentanil Glucuronide (AM14 Glucuronide), periplasmatic | Desmethylalfentanil Glucuronide (AM14 Glucuronide) [periplasm] + proton [periplasm] -> Desmethylalfentanil Glucuronide (AM14 Glucuronide) [cytosol] + proton [cytosol] | several | - | - | -
AM14tepp: beta-glucuronidase reaction product export Desmethylalfentanil (AM14), periplasmatic | Desmethylalfentanil (AM14) [cytosol] -> Desmethylalfentanil (AM14) [periplasm] | several | - | - | -
AM14tex: Desmethylalfentanil (AM14) diffusion extracellular to periplasm | Desmethylalfentanil (AM14) [extracellular space] <-> Desmethylalfentanil (AM14) [periplasm] | several | - | - | -
AM1CCStepp: beta-glucuronidase reaction product export AM1c (cyclosporine), periplasmatic | AM1c (cyclosporine) [cytosol] -> AM1c (cyclosporine) [periplasm] | several | - | - | -
AM1CCStex: AM1c (cyclosporine) diffusion extracellular to periplasm | AM1c (cyclosporine) [extracellular space] <-> AM1c (cyclosporine) [periplasm] | several | - | - | -
AM1CGLCtex: AM1c-glucuronide (cyclosporine) diffusion extracellular to periplasm | AM1c-glucuronide (cyclosporine) [extracellular space] <-> AM1c-glucuronide (cyclosporine) [periplasm] | several | - | - | -
AM1CGLCt2pp: Glucuronate transport in via proton symport AM1c-glucuronide (cyclosporine), periplasmatic | AM1c-glucuronide (cyclosporine) [periplasm] + proton [periplasm] -> AM1c-glucuronide (cyclosporine) [cytosol] + proton [cytosol] | several | - | - | -
AM5_GLCtex: N-(4-Hydroxyphenyl)Propanamide Glucuronide (AM5 Glucuronide) diffusion extracellular to periplasm | N-(4-Hydroxyphenyl)Propanamide Glucuronide (AM5 Glucuronide) [extracellular space] <-> N-(4-Hydroxyphenyl)Propanamide Glucuronide (AM5 Glucuronide) [periplasm] | several | - | - | -
AM5_GLCt2pp: Glucuronate transport in via proton symport N-(4-Hydroxyphenyl)Propanamide Glucuronide (AM5 Glucuronide), periplasmatic | N-(4-Hydroxyphenyl)Propanamide Glucuronide (AM5 Glucuronide) [periplasm] + proton [periplasm] -> N-(4-Hydroxyphenyl)Propanamide Glucuronide (AM5 Glucuronide) [cytosol] + proton [cytosol] | several | - | - | -
AM5tepp: beta-glucuronidase reaction product export N-(4-Hydroxyphenyl)Propanamide (AM5), periplasmatic | N-(4-Hydroxyphenyl)Propanamide (AM5) [cytosol] -> N-(4-Hydroxyphenyl)Propanamide (AM5) [periplasm] | several | - | - | -
AM5tex: N-(4-Hydroxyphenyl)Propanamide (AM5) diffusion extracellular to periplasm | N-(4-Hydroxyphenyl)Propanamide (AM5) [extracellular space] <-> N-(4-Hydroxyphenyl)Propanamide (AM5) [periplasm] | several | - | - | -
AM6_GLCtex: Desmethylnoralfentanil Glucuronide (AM6 Glucuronide) diffusion extracellular to periplasm | Desmethylnoralfentanil Glucuronide (AM6 Glucuronide) [extracellular space] <-> Desmethylnoralfentanil Glucuronide (AM6 Glucuronide) [periplasm] | several | - | - | -
AM6_GLCt2pp: Glucuronate transport in via proton symport Desmethylnoralfentanil Glucuronide (AM6 Glucuronide), periplasmatic | Desmethylnoralfentanil Glucuronide (AM6 Glucuronide) [periplasm] + proton [periplasm] -> Desmethylnoralfentanil Glucuronide (AM6 Glucuronide) [cytosol] + proton [cytosol] | several | - | - | -
AM6tepp: beta-glucuronidase reaction product export Desmethylnoralfentanil (AM6), periplasmatic | Desmethylnoralfentanil (AM6) [cytosol] -> Desmethylnoralfentanil (AM6) [periplasm] | several | - | - | -
AM6tex: Desmethylnoralfentanil (AM6) diffusion extracellular to periplasm | Desmethylnoralfentanil (AM6) [extracellular space] <-> Desmethylnoralfentanil (AM6) [periplasm] | several | - | - | -
AMIO_C_GLCtex: Carboxylamiodarone Glucuronide (M19) diffusion extracellular to periplasm | Carboxylamiodarone Glucuronide (M19) [extracellular space] <-> Carboxylamiodarone Glucuronide (M19) [periplasm] | several | - | - | -
AMIO_C_GLCt2pp: Glucuronate transport in via proton symport Carboxylamiodarone Glucuronide (M19), periplasmatic | Carboxylamiodarone Glucuronide (M19) [periplasm] + proton [periplasm] -> Carboxylamiodarone Glucuronide (M19) [cytosol] + proton [cytosol] | several | - | - | -
AMIO_Ctepp: beta-glucuronidase reaction product export Carboxylamiodarone (M12), periplasmatic | Carboxylamiodarone (M12) [cytosol] -> Carboxylamiodarone (M12) [periplasm] | several | - | - | -
AMIO_Ctex: Carboxylamiodarone (M12) diffusion extracellular to periplasm | Carboxylamiodarone (M12) [extracellular space] <-> Carboxylamiodarone (M12) [periplasm] | several | - | - | -
AMIO_GLCtex: Amiodarone Glucuronide (M16) diffusion extracellular to periplasm | Amiodarone Glucuronide (M16) [extracellular space] <-> Amiodarone Glucuronide (M16) [periplasm] | several | - | - | -
AMIO_GLCt2pp: Glucuronate transport in via proton symport Amiodarone Glucuronide (M16), periplasmatic | Amiodarone Glucuronide (M16) [periplasm] + proton [periplasm] -> Amiodarone Glucuronide (M16) [cytosol] + proton [cytosol] | several | - | - | -
AMIOtepp: beta-glucuronidase reaction product export Amiodarone, periplasmatic | Amiodarone [cytosol] -> Amiodarone [periplasm] | several | - | - | -
AMIOtex: Amiodarone diffusion extracellular to periplasm | Amiodarone [extracellular space] <-> Amiodarone [periplasm] | several | - | - | -
AMNTD_M6_GLCtex: Amantadine M6 Glucuronide diffusion extracellular to periplasm | Amantadine M6 Glucuronide [extracellular space] <-> Amantadine M6 Glucuronide [periplasm] | several | - | - | -
AMNTD_M6_GLCt2pp: Glucuronate transport in via proton symport Amantadine M6 Glucuronide, periplasmatic | Amantadine M6 Glucuronide [periplasm] + proton [periplasm] -> Amantadine M6 Glucuronide [cytosol] + proton [cytosol] | several | - | - | -
AMNTD_M6tepp: beta-glucuronidase reaction product export Oxidation Product Of M3 M6, periplasmatic | Oxidation Product Of M3 M6 [cytosol] -> Oxidation Product Of M3 M6 [periplasm] | several | - | - | -
AMNTD_M6tex: Oxidation Product Of M3 M6 diffusion extracellular to periplasm | Oxidation Product Of M3 M6 [extracellular space] <-> Oxidation Product Of M3 M6 [periplasm] | several | - | - | -
AMN_B_GLY_GLCtex: 4-Aminobenzoylglycine Glucuronide diffusion extracellular to periplasm | 4-Aminobenzoylglycine Glucuronide [extracellular space] <-> 4-Aminobenzoylglycine Glucuronide [periplasm] | several | - | - | -
AMN_B_GLY_GLCt2pp: Glucuronate transport in via proton symport 4-Aminobenzoylglycine Glucuronide, periplasmatic | 4-Aminobenzoylglycine Glucuronide [periplasm] + proton [periplasm] -> 4-Aminobenzoylglycine Glucuronide [cytosol] + proton [cytosol] | several | - | - | -
AMN_B_GLYtepp: beta-glucuronidase reaction product export 4-Aminobenzoylglycine, periplasmatic | 4-Aminobenzoylglycine [cytosol] -> 4-Aminobenzoylglycine [periplasm] | several | - | - | -
AMN_B_GLYtex: 4-Aminobenzoylglycine diffusion extracellular to periplasm | 4-Aminobenzoylglycine [extracellular space] <-> 4-Aminobenzoylglycine [periplasm] | several | - | - | -
ARAB_Ltex: L-arabinose diffusion extracellular to periplasm | L-arabinose [extracellular space] <-> L-arabinose [periplasm] | several | - | - | -
ARBabcpp: L-arabinose transport via ABC system, periplasmatic | L-arabinose [periplasm] + ATP [cytosol] + Water [cytosol] -> ADP [cytosol] + L-arabinose [cytosol] + proton [cytosol] + hydrogenphosphate [cytosol] | several | 3.6.3.17 | - | -
ARBt2rpp: L-arabinose transport via proton symport, periplasmatic | L-arabinose [periplasm] + proton [periplasm] <-> L-arabinose [cytosol] + proton [cytosol] | several | - | - | -
ARBTtex: Arbutin diffusion extracellular to periplasm | Arbutin [extracellular space] <-> Arbutin [periplasm] | several | - | - | -
ARBTptspp: arbutin transport via PEP:Pyr PTS, periplasmatic | Arbutin [periplasm] + Phosphoenolpyruvate [cytosol] -> Arbutin 6-phosphate [cytosol] + Pyruvate [cytosol] | several | - | - | -
ARG_Ltex: L-arginine diffusion extracellular to periplasm | L-arginine [extracellular space] <-> L-arginine [periplasm] | several | - | - | -
r1667pp: Y+Lat2 Utilized Transport, periplasmatic | L-arginine [periplasm] + Ornithine [cytosol] <-> L-arginine [cytosol] + Ornithine [periplasm] | several | - | - | -
ORNabcpp: ornithine transport via ABC system, periplasmatic | ATP [cytosol] + Water [cytosol] + Ornithine [periplasm] -> ADP [cytosol] + proton [cytosol] + Ornithine [cytosol] + hydrogenphosphate [cytosol] | several | 3.6.3.21 | - | -
PTRCORNt7pp: putrescine/ornithine antiporter, periplasmatic | Ornithine [cytosol] + Putrescine [periplasm] <-> Ornithine [periplasm] + Putrescine [cytosol] | several | - | - | -
ORNtex: Ornithine diffusion extracellular to periplasm | Ornithine [extracellular space] <-> Ornithine [periplasm] | several | - | - | -
PTRCtex2pp: putrescine excretion (cytosol to extracellular), periplasmatic | Putrescine [cytosol] -> Putrescine [periplasm] | several | - | - | -
PTRCabcpp: Putrescine-ABC transport, periplasmatic | ATP [cytosol] + Water [cytosol] + Putrescine [periplasm] -> ADP [cytosol] + proton [cytosol] + hydrogenphosphate [cytosol] + Putrescine [cytosol] | several | 3.6.3.31 | - | -
PTRCt2pp: putrescine transport in via proton symport, periplasmatic | proton [periplasm] + Putrescine [periplasm] -> proton [cytosol] + Putrescine [cytosol] | several | - | - | -
PTRCtex: Putrescine diffusion extracellular to periplasm | Putrescine [extracellular space] <-> Putrescine [periplasm] | several | - | - | -
ASN_Ltex: L-asparagine diffusion extracellular to periplasm | L-asparagine [extracellular space] <-> L-asparagine [periplasm] | several | - | - | -
ASNt2rpp: L-asparagine reversible transport via proton symport, periplasmatic | L-asparagine [periplasm] + proton [periplasm] <-> L-asparagine [cytosol] + proton [cytosol] | several | - | - | -
ASO3tex: arsenite diffusion extracellular to periplasm | arsenite [extracellular space] <-> arsenite [periplasm] | several | - | - | -
ASO3tpp: arsenite transport via diffusion, periplasmatic | arsenite [periplasm] <-> arsenite [cytosol] | several | - | - | -
ASO4tex: arsenate diffusion extracellular to periplasm | arsenate [extracellular space] <-> arsenate [periplasm] | several | - | - | -
ASO4tpp: Arsenate transport via permease, periplasmatic | arsenate [periplasm] <-> arsenate [cytosol] | several | - | - | -
ASP_Ltex: L-aspartate diffusion extracellular to periplasm | L-aspartate [extracellular space] <-> L-aspartate [periplasm] | several | - | - | -
ASPabcpp: L-aspartate transport via ABC system, periplasmatic | L-aspartate [periplasm] + ATP [cytosol] + Water [cytosol] -> ADP [cytosol] + L-aspartate [cytosol] + proton [cytosol] + hydrogenphosphate [cytosol] | several | 3.6.3.21 | - | -
ASPt2_2ipp: Aspartate transport via proton symport (2 H) irreversible, periplasmatic | L-aspartate [periplasm] + 2 proton [periplasm] -> L-aspartate [cytosol] + 2 proton [cytosol] | several | - | - | -
ASPt2_3pp: L-asparate transport via proton symport (3 H), periplasmatic | L-aspartate [periplasm] + 3 proton [periplasm] -> L-aspartate [cytosol] + 3 proton [cytosol] | several | - | - | -
ATVACIDtepp: beta-glucuronidase reaction product export atorvastatin-acid, periplasmatic | atorvastatin-acid [cytosol] -> atorvastatin-acid [periplasm] | several | - | - | -
ATVACIDtex: atorvastatin-acid diffusion extracellular to periplasm | atorvastatin-acid [extracellular space] <-> atorvastatin-acid [periplasm] | several | - | - | -
ATVACYLGLUCtex: atorvastatin-acyl-glucuronide / G2 diffusion extracellular to periplasm | atorvastatin-acyl-glucuronide / G2 [extracellular space] <-> atorvastatin-acyl-glucuronide / G2 [periplasm] | several | - | - | -
ATVACYLGLUCt2pp: Glucuronate transport in via proton symport atorvastatin-acyl-glucuronide / G2, periplasmatic | atorvastatin-acyl-glucuronide / G2 [periplasm] + proton [periplasm] -> atorvastatin-acyl-glucuronide / G2 [cytosol] + proton [cytosol] | several | - | - | -
ATVETHGLUCtex: atorvastatin-ether-glucuronide -G1 diffusion extracellular to periplasm | atorvastatin-ether-glucuronide -G1 [extracellular space] <-> atorvastatin-ether-glucuronide -G1 [periplasm] | several | - | - | -
ATVETHGLUCt2pp: Glucuronate transport in via proton symport atorvastatin-ether-glucuronide -G1, periplasmatic | atorvastatin-ether-glucuronide -G1 [periplasm] + proton [periplasm] -> atorvastatin-ether-glucuronide -G1 [cytosol] + proton [cytosol] | several | - | - | -
ATVLACGLUCtex: atorvastatin-lactone-ether-glucuronide / G3 diffusion extracellular to periplasm | atorvastatin-lactone-ether-glucuronide / G3 [extracellular space] <-> atorvastatin-lactone-ether-glucuronide / G3 [periplasm] | several | - | - | -
ATVLACGLUCt2pp: Glucuronate transport in via proton symport atorvastatin-lactone-ether-glucuronide / G3, periplasmatic | atorvastatin-lactone-ether-glucuronide / G3 [periplasm] + proton [periplasm] -> atorvastatin-lactone-ether-glucuronide / G3 [cytosol] + proton [cytosol] | several | - | - | -
ATVLACtepp: beta-glucuronidase reaction product export atorvastatin-lactone, periplasmatic | atorvastatin-lactone [cytosol] -> atorvastatin-lactone [periplasm] | several | - | - | -
ATVLACtex: atorvastatin-lactone diffusion extracellular to periplasm | atorvastatin-lactone [extracellular space] <-> atorvastatin-lactone [periplasm] | several | - | - | -
BHPM_GLCtex: Bis-(P-Hydroxy-Phenyl)-Pyridyl-2-Methane Glucuronide diffusion extracellular to periplasm | Bis-(P-Hydroxy-Phenyl)-Pyridyl-2-Methane Glucuronide [extracellular space] <-> Bis-(P-Hydroxy-Phenyl)-Pyridyl-2-Methane Glucuronide [periplasm] | several | - | - | -
BHPM_GLCt2pp: Glucuronate transport in via proton symport Bis-(P-Hydroxy-Phenyl)-Pyridyl-2-Methane Glucuronide, periplasmatic | Bis-(P-Hydroxy-Phenyl)-Pyridyl-2-Methane Glucuronide [periplasm] + proton [periplasm] -> Bis-(P-Hydroxy-Phenyl)-Pyridyl-2-Methane Glucuronide [cytosol] + proton [cytosol] | several | - | - | -
BHPMtepp: beta-glucuronidase reaction product export (Bis-(P-Hydroxyphenyl)-Pyridyl-2-Methane, periplasmatic | (Bis-(P-Hydroxyphenyl)-Pyridyl-2-Methane [cytosol] -> (Bis-(P-Hydroxyphenyl)-Pyridyl-2-Methane [periplasm] | several | - | - | -
BHPMtex: (Bis-(P-Hydroxyphenyl)-Pyridyl-2-Methane diffusion extracellular to periplasm | (Bis-(P-Hydroxyphenyl)-Pyridyl-2-Methane [extracellular space] <-> (Bis-(P-Hydroxyphenyl)-Pyridyl-2-Methane [periplasm] | several | - | - | -
BILR_355tepp: beta-glucuronidase reaction product export BILR 355, periplasmatic | BILR 355 [cytosol] -> BILR 355 [periplasm] | several | - | - | -
BILR_355tex: BILR 355 diffusion extracellular to periplasm | BILR 355 [extracellular space] <-> BILR 355 [periplasm] | several | - | - | -
BILR_M10tex: BILR M10 diffusion extracellular to periplasm | BILR M10 [extracellular space] <-> BILR M10 [periplasm] | several | - | - | -
BILR_M10t2pp: Glucuronate transport in via proton symport BILR M10, periplasmatic | BILR M10 [periplasm] + proton [periplasm] -> BILR M10 [cytosol] + proton [cytosol] | several | - | - | -
BILR_M12tex: BILR M12 diffusion extracellular to periplasm | BILR M12 [extracellular space] <-> BILR M12 [periplasm] | several | - | - | -
BILR_M12t2pp: Glucuronate transport in via proton symport BILR M12, periplasmatic | BILR M12 [periplasm] + proton [periplasm] -> BILR M12 [cytosol] + proton [cytosol] | several | - | - | -
BILR_M14tepp: beta-glucuronidase reaction product export BILR M14, periplasmatic | BILR M14 [cytosol] -> BILR M14 [periplasm] | several | - | - | -
BILR_M14tex: BILR M14 diffusion extracellular to periplasm | BILR M14 [extracellular space] <-> BILR M14 [periplasm] | several | - | - | -
BILR_M15tex: BILR M15 diffusion extracellular to periplasm | BILR M15 [extracellular space] <-> BILR M15 [periplasm] | several | - | - | -
BILR_M15t2pp: Glucuronate transport in via proton symport BILR M15, periplasmatic | BILR M15 [periplasm] + proton [periplasm] -> BILR M15 [cytosol] + proton [cytosol] | several | - | - | -
BILR_M16tex: BILR M16 diffusion extracellular to periplasm | BILR M16 [extracellular space] <-> BILR M16 [periplasm] | several | - | - | -
BILR_M16t2pp: Glucuronate transport in via proton symport BILR M16, periplasmatic | BILR M16 [periplasm] + proton [periplasm] -> BILR M16 [cytosol] + proton [cytosol] | several | - | - | -
BILR_M7tepp: beta-glucuronidase reaction product export BILR M7, periplasmatic | BILR M7 [cytosol] -> BILR M7 [periplasm] | several | - | - | -
BILR_M7tex: BILR M7 diffusion extracellular to periplasm | BILR M7 [extracellular space] <-> BILR M7 [periplasm] | several | - | - | -
BSN_GLCtex: Bosentan Glucuronide diffusion extracellular to periplasm | Bosentan Glucuronide [extracellular space] <-> Bosentan Glucuronide [periplasm] | several | - | - | -
BSN_GLCt2pp: Glucuronate transport in via proton symport Bosentan Glucuronide, periplasmatic | Bosentan Glucuronide [periplasm] + proton [periplasm] -> Bosentan Glucuronide [cytosol] + proton [cytosol] | several | - | - | -
BSNtepp: beta-glucuronidase reaction product export Bosentan, periplasmatic | Bosentan [cytosol] -> Bosentan [periplasm] | several | - | - | -
BSNtex: Bosentan diffusion extracellular to periplasm | Bosentan [extracellular space] <-> Bosentan [periplasm] | several | - | - | -
BTNtex: Biotin diffusion extracellular to periplasm | Biotin [extracellular space] <-> Biotin [periplasm] | several | - | - | -
BTNT5rpp: Biotin uptake via permease (reversible), periplasmatic | Biotin [periplasm] <-> Biotin [cytosol] | several | - | - | -
BUTSO3tex: butanesulfonate diffusion extracellular to periplasm | butanesulfonate [extracellular space] <-> butanesulfonate [periplasm] | several | - | - | -
BUTSO3abcpp: butanesulfonate transport via ABC system, periplasmatic | ATP [cytosol] + butanesulfonate [periplasm] + Water [cytosol] -> ADP [cytosol] + butanesulfonate [cytosol] + proton [cytosol] + hydrogenphosphate [cytosol] | several | - | - | -
BUTtex: butyrate diffusion extracellular to periplasm | Butyrate [extracellular space] <-> Butyrate [periplasm] | several | - | - | -
BUTt2rpp: Butyrate Transport via Proton Symport, Reversible, periplasmatic | Butyrate [periplasm] + proton [periplasm] <-> Butyrate [cytosol] + proton [cytosol] | several | - | - | -
BZAMt2rpp: Benzamide transport via proton symport, periplasm | Benzamide [periplasm] + proton [periplasm] <-> Benzamide [cytosol] + proton [cytosol] | several | - | - | -
BZ_GLCtex: Benzoic Acid Glucuronide diffusion extracellular to periplasm | Benzoic Acid Glucuronide [extracellular space] <-> Benzoic Acid Glucuronide [periplasm] | several | - | - | -
BZ_GLCt2pp: Glucuronate transport in via proton symport Benzoic Acid Glucuronide, periplasmatic | Benzoic Acid Glucuronide [periplasm] + proton [periplasm] -> Benzoic Acid Glucuronide [cytosol] + proton [cytosol] | several | - | - | -
BZtepp: beta-glucuronidase reaction product export Benzoate, periplasmatic | benzoate [cytosol] -> benzoate [periplasm] | several | - | - | -
BZtex: benzoate diffusion extracellular to periplasm | benzoate [extracellular space] <-> benzoate [periplasm] | several | - | - | -
C02528tex: chenodeoxycholate diffusion extracellular to periplasm | chenodeoxycholate [extracellular space] <-> chenodeoxycholate [periplasm] | several | - | - | -
BIACt2pp: Bile acid transport, chenodeoxycholate, periplasmatic | chenodeoxycholate [periplasm] + proton [periplasm] <-> chenodeoxycholate [cytosol] + proton [cytosol] | several | - | - | -
CA2tex: calcium(2+) diffusion extracellular to periplasm | calcium(2+) [extracellular space] <-> calcium(2+) [periplasm] | several | 3.6.3.8 | - | -
CAt4ipp: Calcium transport via proton antiport, irreversible, periplasmatic | calcium(2+) [periplasm] + proton [cytosol] -> calcium(2+) [cytosol] + proton [periplasm] | several | - | - | -
CARIBUPGLU_Stex: S-carboxy ibuprofen glucuronide diffusion extracellular to periplasm | S-carboxy ibuprofen glucuronide [extracellular space] <-> S-carboxy ibuprofen glucuronide [periplasm] | several | - | - | -
CARIBUPGLU_St2pp: Glucuronate transport in via proton symport (in),S-carboxy ibuprofen glucuronide, periplasmatic | S-carboxy ibuprofen glucuronide [periplasm] + proton [periplasm] -> S-carboxy ibuprofen glucuronide [cytosol] + proton [cytosol] | several | - | - | -
CARIBUP_Stepp: beta-glucuronidase reaction product export,S-carboxy ibuprofen, periplasmatic | S-carboxy ibuprofen [cytosol] -> S-carboxy ibuprofen [periplasm] | several | - | - | -
CARIBUP_Stex: S-carboxy ibuprofen diffusion extracellular to periplasm | S-carboxy ibuprofen [extracellular space] <-> S-carboxy ibuprofen [periplasm] | several | - | - | -
CBL1tex: Cob(I)alamin diffusion extracellular to periplasm | Cob(I)alamin [extracellular space] <-> Cob(I)alamin [periplasm] | several | - | - | -
CBL1abcpp: Cob(1)alamin transport via ABC system, periplasmatic | ATP [cytosol] + Cob(I)alamin [periplasm] + Water [cytosol] -> ADP [cytosol] + Cob(I)alamin [cytosol] + proton [cytosol] + hydrogenphosphate [cytosol] | several | 3.6.3.33 | - | -
CBl1tepp: Cobalamin secretion, periplasmatic | Cob(I)alamin [cytosol] -> Cob(I)alamin [periplasm] | several | - | - | -
CBL2tex: Cob(II)alamin diffusion extracellular to periplasm | Cob(II)alamin [extracellular space] <-> Cob(II)alamin [periplasm] | several | - | - | -
CBL2abcpp: Cob(II)alamin transport via ABC system, periplasmatic | ATP [cytosol] + Cob(II)alamin [periplasm] + Water [cytosol] -> ADP [cytosol] + Cob(II)alamin [cytosol] + proton [cytosol] + hydrogenphosphate [cytosol] | several | - | - | -
CBZ_GLCtex: Carbamazepine Glucuronide diffusion extracellular to periplasm | Carbamazepine Glucuronide [extracellular space] <-> Carbamazepine Glucuronide [periplasm] | several | - | - | -
CBZ_GLCt2pp: Glucuronate transport in via proton symport Carbamazepine Glucuronide, periplasmatic | Carbamazepine Glucuronide [periplasm] + proton [periplasm] -> Carbamazepine Glucuronide [cytosol] + proton [cytosol] | several | - | - | -
CBZtepp: beta-glucuronidase reaction product export Carbamazepine, periplasmatic | Carbamazepine [cytosol] -> Carbamazepine [periplasm] | several | - | - | -
CBZtex: Carbamazepine diffusion extracellular to periplasm | Carbamazepine [extracellular space] <-> Carbamazepine [periplasm] | several | - | - | -
CD2abc1pp: cadmium transport out via ABC system, periplasmatic | ATP [cytosol] + Cadmium [cytosol] + Water [cytosol] -> ADP [cytosol] + Cadmium [periplasm] + proton [cytosol] + hydrogenphosphate [cytosol] | several | - | - | -
CD2tex: Cadmium diffusion extracellular to periplasm | Cadmium [extracellular space] <-> Cadmium [periplasm] | several | - | - | -
CD6168_GLCtex: CD6168 Glucuronide diffusion extracellular to periplasm | CD6168 Glucuronide [extracellular space] <-> CD6168 Glucuronide [periplasm] | several | - | - | -
CD6168_GLCt2pp: Glucuronate transport in via proton symport CD6168 Glucuronide, periplasmatic | CD6168 Glucuronide [periplasm] + proton [periplasm] -> CD6168 Glucuronide [cytosol] + proton [cytosol] | several | - | - | -
CD6168tepp: beta-glucuronidase reaction product export CD6168, periplasmatic | CD6168 [cytosol] -> CD6168 [periplasm] | several | - | - | -
CD6168tex: CD6168 diffusion extracellular to periplasm | CD6168 [extracellular space] <-> CD6168 [periplasm] | several | - | - | -
CGLYtex: L-cysteinylglycine diffusion extracellular to periplasm | L-cysteinylglycine [extracellular space] <-> L-cysteinylglycine [periplasm] | several | - | - | -
CGLYabcpp: L-cysteinylglycine transport via ABC system, periplasmatic | ATP [cytosol] + L-cysteinylglycine [periplasm] + Water [cytosol] -> ADP [cytosol] + L-cysteinylglycine [cytosol] + proton [cytosol] + hydrogenphosphate [cytosol] | several | - | - | -
CHLPHNCL_GLCtex: Chloramphenicol 3-Glucuronide diffusion extracellular to periplasm | Chloramphenicol 3-Glucuronide [extracellular space] <-> Chloramphenicol 3-Glucuronide [periplasm] | several | - | - | -
CHLPHNCL_GLCt2pp: Glucuronate transport in via proton symport Chloramphenicol 3-Glucuronide, periplasmatic | Chloramphenicol 3-Glucuronide [periplasm] + proton [periplasm] -> Chloramphenicol 3-Glucuronide [cytosol] + proton [cytosol] | several | - | - | -
CHLPHNCLtepp: beta-glucuronidase reaction product export Chloramphenicol, periplasmatic | Chloramphenicol [cytosol] -> Chloramphenicol [periplasm] | several | - | - | -
CHLPHNCLtex: Chloramphenicol diffusion extracellular to periplasm | Chloramphenicol [extracellular space] <-> Chloramphenicol [periplasm] | several | - | - | -
CHOLATEtex: Cholate diffusion extracellular to periplasm | Cholate [extracellular space] <-> Cholate [periplasm] | several | - | - | -
BIACt1pp: Bile acid transport, cholate, periplasmatic | Cholate [periplasm] + proton [periplasm] <-> Cholate [cytosol] + proton [cytosol] | several | - | - | -
CHOLtex: Choline diffusion extracellular to periplasm | Choline [extracellular space] <-> Choline [periplasm] | several | - | - | -
CHLt2rpp: choline transport via proton symport, reversible, periplasmatic | Choline [periplasm] + proton [periplasm] <-> Choline [cytosol] + proton [cytosol] | several | - | - | -
CITtex: Citrate diffusion extracellular to periplasm | Citrate [extracellular space] <-> Citrate [periplasm] | several | - | - | -
CITt7pp: Citrate transport via succinate antiport, periplasmatic | Citrate [periplasm] + Succinate [cytosol] <-> Citrate [cytosol] + Succinate [periplasm] | several | - | - | -
SUCCt2_2pp: succinate transport via proton symport (2 H), periplasmatic | 2 proton [periplasm] + Succinate [periplasm] -> 2 proton [cytosol] + Succinate [cytosol] | several | - | - | -
SUCCtpp: Succinate transport via diffusion, periplasmatic | Succinate [cytosol] <-> Succinate [periplasm] | several | - | - | -
SUCCt2_3pp: Succintate transport via proton symport (3 H), periplasmatic | 3 proton [periplasm] + Succinate [periplasm] -> 3 proton [cytosol] + Succinate [cytosol] | several | - | - | -
SUCCtex: Succinate diffusion extracellular to periplasm | Succinate [extracellular space] <-> Succinate [periplasm] | several | - | - | -
FEDCabcpp: iron (III) dicitrate transport via ABC system, periplasmatic | ATP [cytosol] + 2 Citrate [periplasm] + Fe3+ [periplasm] + Water [cytosol] -> ADP [cytosol] + 2 Citrate [cytosol] + Fe3+ [cytosol] + proton [cytosol] + hydrogenphosphate [cytosol] | several | - | - | -
CLCXB_C_GLCtex: Carboxycelecoxib Glucuronide diffusion extracellular to periplasm | Carboxycelecoxib Glucuronide [extracellular space] <-> Carboxycelecoxib Glucuronide [periplasm] | several | - | - | -
CLCXB_C_GLCt2pp: Glucuronate transport in via proton symport Carboxycelecoxib Glucuronide, periplasmatic | Carboxycelecoxib Glucuronide [periplasm] + proton [periplasm] -> Carboxycelecoxib Glucuronide [cytosol] + proton [cytosol] | several | - | - | -
CLCXB_Ctepp: beta-glucuronidase reaction product export Carboxycelecoxib, periplasmatic | Carboxycelecoxib [cytosol] -> Carboxycelecoxib [periplasm] | several | - | - | -
CLCXB_Ctex: Carboxycelecoxib diffusion extracellular to periplasm | Carboxycelecoxib [extracellular space] <-> Carboxycelecoxib [periplasm] | several | - | - | -
CLCXB_GLCtex: Celecoxib Glucuronide diffusion extracellular to periplasm | Celecoxib Glucuronide [extracellular space] <-> Celecoxib Glucuronide [periplasm] | several | - | - | -
CLCXB_GLCt2pp: Glucuronate transport in via proton symport Celecoxib Glucuronide, periplasmatic | Celecoxib Glucuronide [periplasm] + proton [periplasm] -> Celecoxib Glucuronide [cytosol] + proton [cytosol] | several | - | - | -
CLCXBtepp: beta-glucuronidase reaction product export Celecoxib, periplasmatic | Celecoxib [cytosol] -> Celecoxib [periplasm] | several | - | - | -
CLCXBtex: Celecoxib diffusion extracellular to periplasm | Celecoxib [extracellular space] <-> Celecoxib [periplasm] | several | - | - | -
CLOBI_Ctepp: beta-glucuronidase reaction product export Clopidogrel Carboxylic Acid, periplasmatic | Clopidogrel Carboxylic Acid [cytosol] -> Clopidogrel Carboxylic Acid [periplasm] | several | - | - | -
CLOBI_Ctex: Clopidogrel Carboxylic Acid diffusion extracellular to periplasm | Clopidogrel Carboxylic Acid [extracellular space] <-> Clopidogrel Carboxylic Acid [periplasm] | several | - | - | -
CLOBI_GLCtex: Clopidogrel Acyl-Beta-D-Glucuronide diffusion extracellular to periplasm | Clopidogrel Acyl-Beta-D-Glucuronide [extracellular space] <-> Clopidogrel Acyl-Beta-D-Glucuronide [periplasm] | several | - | - | -
CLOBI_GLCt2pp: Glucuronate transport in via proton symport Clopidogrel Acyl-Beta-D-Glucuronide, periplasmatic | Clopidogrel Acyl-Beta-D-Glucuronide [periplasm] + proton [periplasm] -> Clopidogrel Acyl-Beta-D-Glucuronide [cytosol] + proton [cytosol] | several | - | - | -
CLtex: Chloride diffusion extracellular to periplasm | Chloride [extracellular space] <-> Chloride [periplasm] | several | - | - | -
r2137pp: Major Facilitator(MFS) TCDB:2.A.1.14.6, periplasmatic | Chloride [periplasm] <-> Chloride [cytosol] | several | - | - | -
CO2tex: carbon dioxide diffusion extracellular to periplasm | Carbon dioxide [extracellular space] <-> Carbon dioxide [periplasm] | several | - | - | -
CO2tpp: CO2 Transporter via Diffusion, periplasmatic | Carbon dioxide [periplasm] <-> Carbon dioxide [cytosol] | several | - | - | -
COBALT2tex: Co2+ diffusion extracellular to periplasm | Co2+ [extracellular space] <-> Co2+ [periplasm] | several | - | - | -
COBALTt5pp: cobalt transport in/out via permease (no H+), periplasmatic | Co2+ [cytosol] <-> Co2+ [periplasm] | several | - | - | -
CRNtex: L-Carnitine diffusion extracellular to periplasm | L-Carnitine [extracellular space] <-> L-Carnitine [periplasm] | several | - | - | -
CRNt7pp: Carnitine/butyrobetaine antiporter, periplasmatic | L-Carnitine [periplasm] + gamma-butyrobetaine [cytosol] <-> L-Carnitine [cytosol] + gamma-butyrobetaine [periplasm] | several | - | - | -
GBBTNtex: gamma-butyrobetaine diffusion extracellular to periplasm | gamma-butyrobetaine [extracellular space] <-> gamma-butyrobetaine [periplasm] | several | - | - | -
CRVSM1tepp: beta-glucuronidase reaction product export cerivastatin-M1, periplasmatic | cerivastatin-M1 [cytosol] -> cerivastatin-M1 [periplasm] | several | - | - | -
CRVSM1tex: cerivastatin-M1 diffusion extracellular to periplasm | cerivastatin-M1 [extracellular space] <-> cerivastatin-M1 [periplasm] | several | - | - | -
CRVSM23tepp: beta-glucuronidase reaction product export cerivastatin-M23, periplasmatic | cerivastatin-M23 [cytosol] -> cerivastatin-M23 [periplasm] | several | - | - | -
CRVSM23tex: cerivastatin-M23 diffusion extracellular to periplasm | cerivastatin-M23 [extracellular space] <-> cerivastatin-M23 [periplasm] | several | - | - | -
CSNtex: cytosine diffusion extracellular to periplasm | cytosine [extracellular space] <-> cytosine [periplasm] | several | - | - | -
CSNt2pp: cytosine transport in via proton symport, periplasmatic | cytosine [periplasm] + proton [periplasm] -> cytosine [cytosol] + proton [cytosol] | several | - | - | -
CTBTtex: crotonobetaine diffusion extracellular to periplasm | crotonobetaine [extracellular space] <-> crotonobetaine [periplasm] | several | - | - | -
CTBTtpp: Crotonobetaine transport, periplasmatic | crotonobetaine [cytosol] -> crotonobetaine [periplasm] | several | - | - | -
CU2tex: Cu2+ diffusion extracellular to periplasm | Cu2+ [extracellular space] <-> Cu2+ [periplasm] | several | - | - | -